Porphyrin and chlorophyll metabolism in Sulfolobus islandicus (strain M.16.4 / Kamchatka #3)
Subsystem of Path2Models BMID000000141507, a genome-scale metabolic model of Sulfolobus islandicus (strain M.16.4 / Kamchatka #3). It holds 38 reactions and 41 genes.
The model assigns no subsystems; reactions are grouped by the KEGG pathway of their KEGG reaction, so a group may be only a fragment of its pathway. Arrows are two-way because the pipeline did not curate directions.

1. Bilirubin beta-diglucuronide glucuronosohydrolase (MNXR59751_i), EC 1.-.-.-, 3.2.1.31
   bis(beta-glucosyluronate)bilirubin + 2 H2O + 3 AH2 <-> 2 D-glucopyranuronate + 3 an oxidized electron acceptor + D-Urobilinogen  (intracellular)
   Genes: M164_RS11625 [M164_2321]

2. protoheme IX farnesyltransferase (MNXR55622_i), EC 2.5.1.-
   H2O + heme b + Farnesyl diphosphate <-> diphosphate(3-) + ferroheme o  (intracellular)
   Genes: cyoE [M164_1477] or MetaCyc_GI01_1520_MONOMER

3. L-glutamate:tRNA(Glu) ligase (AMP-forming) (MNXR48752_i), EC 6.1.1.17, 6.1.1.24
   ATP + L-glutamate + tRNA(Glu) <-> diphosphate(3-) + AMP + L-glutamyl-tRNA(Glu)  (intracellular)
   Genes: M164_RS10220 [M164_2038] or MetaCyc_GI01_2113_MONOMER

4. L-glutamate-semialdehyde: NADP+ oxidoreductase(L-glutamyl-tRNA(Glu)-forming) (MNXR48203_i), EC 1.2.1.70
   H(+) + NADPH + L-glutamyl-tRNA(Glu) <-> (S)-4-amino-5-oxopentanoic acid zwitterion + NADP(+) + tRNA(Glu)  (intracellular)
   Genes: M164_RS09830 [M164_1963] or MetaCyc_GI01_2032_MONOMER

5. (S)-4-Amino-5-oxopentanoate 4,5-aminomutase (MNXR2422_i), EC 5.4.3.8
   5-aminolevulinate <-> (S)-4-amino-5-oxopentanoic acid zwitterion  (intracellular)
   Genes: hemL [M164_1961] or MetaCyc_GI01_2030_MONOMER

6. R05222 (MNXR356_i), EC 2.7.7.62
   H(+) + GTP + adenosylcobinamide phosphate(1-) <-> diphosphate(3-) + adenosylcobinamide-GDP  (intracellular)

7. R05223 (MNXR496_i), EC 2.7.8.26
   H(+) + GMP(3-) + adenosylcobalamin <-> adenosylcobinamide-GDP + alpha-ribazole  (intracellular)
   Genes: cobS [M164_2136] or MetaCyc_GI01_2218_MONOMER

8. R04594 (MNXR4671_i), EC 3.1.3.73
   alpha-ribazole + phosphate <-> alpha-ribazole 5'-phosphate(2-) + H2O  (intracellular)

9. Nicotinate-nucleotide:dimethylbenzimidazole phospho-D-ribosyltransferase (MNXR3837_i), EC 2.4.2.21
   H(+) + alpha-ribazole 5'-phosphate(2-) + nicotinate <-> 5,6-dimethylbenzimidazole + nicotinate beta-D-ribonucleotide  (intracellular)

10. porphobilinogen:(4-[2-carboxyethyl]-3-[carboxymethyl]pyrrol-2-yl)methyltransferase (hydrolysing) (MNXR2980_i), EC 2.5.1.61, 4.2.1.24, 4.3.1.8
   H2O + 4 porphobilinogen(1-) <-> 4 NH4(+) + preuroporphyrinogen(8-)  (intracellular)
   Genes: hemC [M164_1960]

11. Hydroxymethylbilane hydro-lyase(cyclizing) (MNXR5287_i), EC 4.2.1.75
   H2O + uroporphyrinogen III(8-) <-> preuroporphyrinogen(8-)  (intracellular)
   Genes: M164_RS09810 [M164_1959]

12. 5-aminolevulinate hydro-lyase (adding 5-aminolevulinate and cyclizing; porphobilinogen-forming) (MNXR4380_i), EC 4.2.1.24
   H(+) + 2 H2O + porphobilinogen(1-) <-> 2 5-aminolevulinate  (intracellular)
   Genes: hemB [M164_1962] or MetaCyc_GI01_2031_MONOMER

13. S-Adenosyl-L-methionine:uroporphyrin-III C-methyltransferase (MNXR55914_i), EC 4.99.1.4
   H(+) + 2 H(+) + siroheme <-> Fe(2+) + sirohydrochlorin  (intracellular)
   Genes: M164_RS09835 [M164_1964] or MetaCyc_GI01_2033_MONOMER

14. S-Adenosyl-L-methionine:uroporphyrin-III C-methyltransferase (MNXR32398_i), EC 1.3.1.76, 2.1.1.107
   H(+) + NADH(2-) + sirohydrochlorin <-> NAD(+) + dihydrosirohydrochlorin  (intracellular)
   Genes: M164_RS09835 [M164_1964]

15. S-adenosyl-L-methionine:uroporphyrin-III C-methyltransferase (MNXR32574_i), EC 2.1.1.107
   H(+) + 2 S-adenosyl-L-homocysteine + dihydrosirohydrochlorin <-> 2 S-adenosyl-L-methionine + uroporphyrinogen III(8-)  (intracellular)
   Genes: cobA [M164_0244] or cobA [M164_2425]

16. S-adenosyl-L-methionine:cobalt-factor-II C20-methyltransferase (MNXR59918_i), EC 2.1.1.151
   H(+) + S-adenosyl-L-homocysteine + cobalt-factor III <-> S-adenosyl-L-methionine + cobalt-sirohydrochlorin  (intracellular)
   Genes: M164_RS00550 [M164_0111]

17. R05809 (MNXR30917_i), EC 2.1.1.131
   S-adenosyl-L-homocysteine + cobalt-precorrin 4 <-> S-adenosyl-L-methionine + cobalt-precorrin 3  (intracellular)
   Genes: M164_RS00565 [M164_0114]

18. cobalt-precorrin-4 methyltransferase (MNXR30918_i), EC 2.1.1.133
   H(+) + S-adenosyl-L-homocysteine + cobalt-precorrin 5 <-> S-adenosyl-L-methionine + cobalt-precorrin 4  (intracellular)
   Genes: cobM [M164_0110]

19. R07774 (MNXR60512_i), EC 2.1.1.-
   CO(2) + S-adenosyl-L-homocysteine + cobalt-precorrin-7 <-> S-adenosyl-L-methionine + cobalt-dihydro-precorrin 6  (intracellular)
   Genes: M164_RS00535 [M164_0108]

20. S-adenosyl-L-methionine:precorrin-7 C15-methyltransferase (C-12-decarboxylating) (MNXR60513_i), EC 2.1.1.196
   H(+) + S-adenosyl-L-homocysteine + cobalt-precorrin-8X <-> S-adenosyl-L-methionine + cobalt-precorrin-7  (intracellular)
   Genes: cbiT [M164_0112]

21. S-adenosyl-L-methionine:precorrin-4 C20-methyltransferase (MNXR32098_i), EC 2.1.1.130
   H(+) + precorrin-3A(7-) + S-adenosyl-L-homocysteine <-> S-adenosyl-L-methionine + dihydrosirohydrochlorin  (intracellular)
   Genes: M164_RS00550 [M164_0111]

22. S-adenosyl-L-methionine:precorrin-3B C17-methyltransferase (MNXR4114_i), EC 2.1.1.131
   2 H(+) + precorrin-4(8-) + S-adenosyl-L-homocysteine <-> precorrin-3B(7-) + S-adenosyl-L-methionine  (intracellular)
   Genes: M164_RS00565 [M164_0114]

23. S-adenosyl-L-methionine:precorrin-4 C11 methyltransferase (MNXR4113_i), EC 2.1.1.133
   H(+) + precorrin-5(8-) + S-adenosyl-L-homocysteine <-> precorrin-4(8-) + S-adenosyl-L-methionine  (intracellular)
   Genes: cobM [M164_0110] or MetaCyc_GI01_110_MONOMER

24. S-adenosyl-L-methionine:cobalt-precorrin-5B (C1)-methyltransferase (MNXR60511_i), EC 2.1.1.195
   2 H(+) + S-adenosyl-L-homocysteine + cobalt-precorrin-6A <-> S-adenosyl-L-methionine + Cobalt-precorrin 5B  (intracellular)
   Genes: cbiD [M164_0113]

25. cobalt-precorrin 5A acylhydrolase (MNXR60510_i), EC 3.7.1.12
   H(+) + acetaldehyde + Cobalt-precorrin 5B <-> 2 H(+) + H2O + cobalt-precorrin 5  (intracellular)
   Genes: cbiG [M164_0109]

26. sirohydrochlorin cobalt-lyase (MNXR59917_i), EC 4.99.1.3
   H(+) + cobalt-sirohydrochlorin <-> Co(2+) + sirohydrochlorin  (intracellular)
   Genes: M164_RS08660 [M164_1741] or MetaCyc_GI01_1794_MONOMER

27. hydrogenobyrinic-acid-a,c-diamide:cobalt cobalt-ligase (ADP-forming) (MNXR55153_i), EC 6.6.1.2
   H2O + ATP + Co(2+) + hydrogenobyrinate a,c-diamide <-> 3 H(+) + ADP + phosphate + cob(II)yrinic acid a,c diamide(4-)  (intracellular)

28. cobyrinate:L-glutamine amido-ligase (ADP-forming) (MNXR36227_i), EC 6.3.5.11
   2 H(+) + 2 ADP + 2 L-glutamate + 2 phosphate + cob(II)yrinic acid a,c diamide(4-) <-> cob(II)yrinate(6-) + 2 H2O + 2 ATP + 2 L-glutamine zwitterion  (intracellular)
   Genes: M164_RS08685 [M164_1746]

29. R05814 (MNXR55166_i), EC 5.4.1.2
   cob(II)yrinate(6-) <-> cobalt-precorrin-8X  (intracellular)
   Genes: M164_RS00570 [M164_0115]

30. R05224 (MNXR36169_i), EC 6.3.5.9
   2 H2O + 2 ATP + 2 L-glutamine zwitterion + hydrogenobyrinate <-> 2 H(+) + 2 ADP + 2 L-glutamate + 2 phosphate + hydrogenobyrinate a,c-diamide  (intracellular)
   Genes: M164_RS08685 [M164_1746] or MetaCyc_GI01_1676_MONOMER or MetaCyc_GI01_1799_MONOMER or MetaCyc_GI01_2168_MONOMER

31. R05225 (MNXR36170_i), EC 6.3.5.10
   4 H(+) + 4 ADP + adenosylcobyrate + 4 L-glutamate + 4 phosphate <-> adenosylcob(III)yrinate a,c-diamide + 4 H2O + 4 ATP + 4 L-glutamine zwitterion  (intracellular)
   Genes: M164_RS10730 [M164_2137] or MetaCyc_GI01_2219_MONOMER

32. ATP:cob(I)yrinic acid-a,c-diamide Cobeta-adenosyltransferase (MNXR55175_i), EC 2.5.1.17
   H(+) + ATP + Cob(I)yrinate a,c diamide <-> adenosylcob(III)yrinate a,c-diamide + triphosphate(4-)  (intracellular)
   Genes: M164_RS08845 [M164_1774]

33. ATP:cobinamide Cobeta-adenosyltransferase (MNXR1053_i), EC 2.5.1.17
   H(+) + cob(I)inamide + ATP <-> triphosphate(4-) + adenosylcobinamide  (intracellular)
   Genes: M164_RS08845 [M164_1774] or MetaCyc_GI01_1583_MONOMER or MetaCyc_GI01_1831_MONOMER

34. adenosylcobyric acid:(R)-1-aminopropan-2-ol ligase (ADP-forming) (MNXR468_i), EC 6.3.1.10
   H(+) + adenosylcobinamide + ADP + phosphate <-> (2R)-2-hydroxypropylammonium + ATP + adenosylcobyrate  (intracellular)
   Genes: M164_RS10720 [M164_2135]

35. adenosylcobyric acid:(R)-1-aminopropan-2-yl phosphate ligase (MNXR469_i), EC 6.3.1.10
   H(+) + ADP + adenosylcobinamide phosphate(1-) + phosphate <-> (R)-1-ammoniopropan-2-yl phosphate(1-) + ATP + adenosylcobyrate  (intracellular)
   Genes: M164_RS10720 [M164_2135] or MetaCyc_GI01_2217_MONOMER

36. adenosylcobinamide amidohydrolase (MNXR494_i), EC 3.5.1.90
   H2O + adenosylcobinamide <-> (2R)-2-hydroxypropylammonium + adenosylcobyrate  (intracellular)
   Genes: M164_RS10720 [M164_2135]

37. ATP:cob(I)alamin Co-beta-adenosyltransferase (MNXR39725_i), EC 2.5.1.17
   H(+) + ATP + cob(I)alamin <-> triphosphate(4-) + adenosylcobalamin  (intracellular)
   Genes: MetaCyc_GI01_1583_MONOMER or MetaCyc_GI01_1831_MONOMER

38. Precorrin 8X 11,12-methylmutase (MNXR32101_i), EC 5.4.1.2
   H(+) + precorrin-8X(7-) <-> hydrogenobyrinate  (intracellular)
   Genes: M164_RS00570 [M164_0115] or MetaCyc_GI01_115_MONOMER

Genes: M164_RS11625, cyoE, MetaCyc_GI01_1520_MONOMER, M164_RS09810, cobA, hemC, hemB, MetaCyc_GI01_2031_MONOMER, hemL, MetaCyc_GI01_2030_MONOMER, M164_RS09830, MetaCyc_GI01_2032_MONOMER, M164_RS10220, MetaCyc_GI01_2113_MONOMER, M164_RS09835, MetaCyc_GI01_2033_MONOMER, M164_RS08660, MetaCyc_GI01_1794_MONOMER, M164_RS00550, M164_RS00565, cobM, M164_RS00535, cbiT, MetaCyc_GI01_110_MONOMER, M164_RS00570, MetaCyc_GI01_115_MONOMER, M164_RS08685, MetaCyc_GI01_1676_MONOMER, MetaCyc_GI01_1799_MONOMER, MetaCyc_GI01_2168_MONOMER, M164_RS08845, M164_RS10730, MetaCyc_GI01_2219_MONOMER, MetaCyc_GI01_1583_MONOMER, MetaCyc_GI01_1831_MONOMER, cobS, MetaCyc_GI01_2218_MONOMER, M164_RS10720, MetaCyc_GI01_2217_MONOMER, cbiG, cbiD